# DNA replication - Halodesulfurarchaeum formicicum HSR6
KEGG pathway hhsr03030
Organism: Halodesulfurarchaeum formicicum HSR6 (Prokaryotes > Archaea > Methanobacteriota > Halodesulfurarchaeum)
Genes are placed on KEGG's reference pathway by orthology. The organism may not use every step.
Class: Genetic Information Processing > Replication and repair

A complex network of interacting proteins and enzymes is required for DNA replication. Generally, DNA replication follows a multistep enzymatic pathway. At the DNA replication fork, a DNA helicase (DnaB or MCM complex) precedes the DNA synthetic machinery and unwinds the duplex parental DNA in cooperation with the SSB or RPA. On the leading strand, replication occurs continuously in a 5 to 3 direction, whereas on the lagging strand, DNA replication occurs discontinuously by synthesis and joining of short Okazaki fragments. In prokaryotes, the leading strand replication apparatus consists of a DNA polymerase (pol III core), a sliding clamp (beta), and a clamp loader (gamma delta complex). The DNA primase (DnaG) is needed to form RNA primers. Normally, during replication of the lagging-strand DNA template, an RNA primer is removed either by an RNase H or by the 5 to 3 exonuclease activity of DNA pol I, and the DNA ligase joins the Okazaki fragments. In eukaryotes, three DNA polymerases (alpha, delta, and epsilon) have been identified. DNA primase forms a permanent complex with DNA polymerase alpha. PCNA and RFC function as a clamp and a clamp loader. FEN 1 and RNase H1 remove the RNA from the Okazaki fragments and DNA ligase I joins the DNA.

## Genes
- HSR6_0381: DNA primase [K02316; EC 2.7.7.101]
- rnhA (HSR6_1545): ribonuclease HI [K03469; EC 3.1.26.4]
- rnhB (HSR6_0144): ribonuclease HII [K03470; EC 3.1.26.4]
- ligA (HSR6_2137): DNA ligase (NAD+) [K01972; EC 6.5.1.2]
- HSR6_0385: DNA-directed DNA polymerase [K02319; EC 2.7.7.7]
- polB (HSR6_1017): DNA polymerase I [K02319; EC 2.7.7.7]
- polB2 (HSR6_1264): DNA polymerase I [K02319; EC 2.7.7.7]
- HSR6_0005: DNA polymerase II small subunit [K02323; EC 2.7.7.7]
- HSR6_0053: DNA polymerase II large subunit [K02322; EC 2.7.7.7]
- HSR6_0084: MCM family protein [K10726; EC 5.6.2.3]
- HSR6_0551: DNA primase small subunit [K02683; EC 2.7.7.102]
- HSR6_2077: DNA primase large subunit [K18882]
- HSR6_1849: replication factor [K07466]
- dnaN (HSR6_2059): DNA polymerase sliding clamp [K04802]
- rfc2 (HSR6_0161): replication factor [K04801]
